# 1-Acyl-sn-glycero-3-phosphoethanolamine (N-C16:0) metabolism (SMP0696991)

Organism: Aeromonas media
Category: Metabolite Pathway / Metabolic
Propagated by homology from SMP0653487

## Summary
The metabolism of 1-Acyl-sn-glycero-3-phosphoethanolamine compounds represents a tightly coordinated sequence of biosynthetic and degradative processes that connect lipid metabolism with central carbon pathways such as glycolysis. The pathway typically begins with the formation of glycerol 3-phosphate, generated through the NADPH-dependent reduction of dihydroxyacetone phosphate (DHAP) by glycerol-3-phosphate dehydrogenase, linking the lipid pathway to glycolytic intermediates. This glycerol 3-phosphate then serves as a foundational scaffold for phospholipid biosynthesis. In the first acylation step, glycerol-3-phosphate acyltransferase transfers an acyl group from a corresponding acyl-CoA (such as lauroyl-, myristoyl-, or palmitoyl-CoA) to the sn-1 position, producing a lysophosphatidic acid (LysoPA) species. A second acyl chain, typically unsaturated, is added at the sn-2 position by 1-acylglycerol-3-phosphate O-acyltransferase, forming a fully acylated phosphatidic acid (PA). This PA is then activated by CDP-diglyceride synthetase using cytidine triphosphate (CTP) to yield CDP-diacylglycerol (CDP-DG), a key intermediate in the biosynthesis of phospholipids. Through the action of phosphatidylserine synthase, L-serine is incorporated to form phosphatidylserine (PS), which is subsequently decarboxylated by phosphatidylserine decarboxylase to produce phosphatidylethanolamine (PE). This PE can then undergo N-acylation of its ethanolamine headgroup, catalyzed by phospholipase A1, which transfers an additional acyl group (often saturated) from an acyl-CoA to form 1-Acyl-sn-glycero-3-phosphoethanolamine (N-acyl-PE). At this point, the N-acyl-PE molecule may function as a membrane-associated signaling or structural lipid. However, it can also be routed back into central metabolism. Glycerophosphoryl diester phosphodiesterase hydrolyzes the compound to yield 1-acyl-sn-glycerol 3-phosphate, ethanolamine, and a proton. The liberated ethanolamine is further catabolized by ethanolamine ammonia-lyase, which converts it into acetaldehyde and ammonia. Acetaldehyde is then oxidized by acetaldehyde dehydrogenase in the presence of NAD⁺ and Coenzyme A to form acetyl-CoA, a core metabolic intermediate that feeds directly into the TCA cycle or glycolysis via the acetyl-CoA.